One subsystem of AGORA2 Escherichia coli KTE38, a genome-scale metabolic model of Escherichia coli KTE38, version 2.01: 29 reactions and 32 genes.

1. 4-amino-4-deoxychorismate synthase, EC 2.6.1.85
   chorismate + L-glutamine -> 4-amino-4-deoxychorismate + L-glutamate  (cytosol)
   Genes: 1169355.3.1861_22.peg or 1169355.3.4196_21.peg
   MetaNetX MNXR30623

2. 4-aminobenzoate synthase, EC 4.1.3.38
   4-amino-4-deoxychorismate -> 4-Aminobenzoate + proton + Pyruvate  (cytosol)
   Genes: 1169355.3.2483.peg
   MetaNetX MNXR467

3. dihydropteroate synthase, EC 2.5.1.15
   2-Amino-4-hydroxy-6-hydroxymethyl-7,8-dihydropteridine + 4-Aminobenzoate -> Dihydropteroate + Water  (cytosol)
   Genes: (WG7_RS00490 or WP_000764731.1) or WP_000445216.1
   MetaNetX MNXR1587

4. dihydrofolate synthase, EC 6.3.2.12
   ATP + Dihydropteroate + L-glutamate -> ADP + 7,8-Dihydrofolate + proton + hydrogenphosphate  (cytosol)
   Genes: 1169355.3.2991_11_19.peg
   MetaNetX MNXR32670

5. dihydrofolate reductase, EC 1.5.1.3
   7,8-Dihydrofolate + Nicotinamide adenine dinucleotide phosphate <-> Folate + Nicotinamide adenine dinucleotide phosphate - reduced  (cytosol)
   Genes: WG7_RS11725 or (WG7_RS25290 or WP_000624375.1)
   MetaNetX MNXR2269

6. Dihydrofolate Reductase, EC 1.5.1.3
   7,8-Dihydrofolate + proton + Nicotinamide adenine dinucleotide phosphate - reduced <-> Nicotinamide adenine dinucleotide phosphate + 5,6,7,8-Tetrahydrofolate  (cytosol)
   Genes: 1169355.3.172_12.peg
   Rhea 15012; KEGG R00939; MetaNetX MNXR97401

7. 5-Formyltetrahydrofolate:L-glutamate N-formiminotransferase
   5-formyltetrahydrofolate(2-) + L-glutamate <-> proton + N-Formyl-L-glutamate + 5,6,7,8-Tetrahydrofolate  (cytosol)
   Genes: WG7_RS24795 or WP_000004454.1

8. TetrahydrofolateL-glutamate gamma-ligase (ADP-forming), EC 6.3.2.17
   ATP + L-glutamate + 5,6,7,8-Tetrahydrofolate -> ADP + proton + hydrogenphosphate + Tetrahydrofolyl-[Glu](2)  (cytosol)
   Genes: 1169355.3.2991_11_19.peg
   MetaNetX MNXR82872

9. Glutamate formiminotransferase (EC 2.1.2.5) @ Glutamate formyltransferase
   5-Formiminotetrahydrofolate + L-glutamate <-> N-Formimidoyl-L-glutamate + proton + 5,6,7,8-Tetrahydrofolate  (cytosol)
   Genes: WG7_RS24795 or WP_000004454.1
   MetaNetX MNXR32839

10. Glycine Cleavage System, EC 2.1.2.10
   Glycine + Nicotinamide adenine dinucleotide + 5,6,7,8-Tetrahydrofolate -> Carbon dioxide + 5,10-Methylenetetrahydrofolate + Nicotinamide adenine dinucleotide - reduced + Ammonium  (cytosol)
   Genes: WP_001028626.1 or WG7_RS04485
   MetaNetX MNXR83036

11. methylenetetrahydrofolate reductase NADPH2, EC 1.5.1.20
   5-Methyltetrahydrofolate + Nicotinamide adenine dinucleotide phosphate <-> 2 proton + 5,10-Methylenetetrahydrofolate + Nicotinamide adenine dinucleotide phosphate - reduced  (cytosol)
   Genes: WP_000007512.1 or WG7_RS21310
   MetaNetX MNXR3645

12. Methylenetetrahydrofolate Dehydrogenase (NADP), EC 1.5.1.5
   5,10-Methylenetetrahydrofolate + Nicotinamide adenine dinucleotide phosphate <-> 5,10-Methenyltetrahydrofolate + Nicotinamide adenine dinucleotide phosphate - reduced  (cytosol)
   Genes: WG7_RS16170 and WG7_RS16170
   Rhea 22815; KEGG R01220; MetaNetX MNXR101749

13. aminomethyltransferase
   5-formyltetrahydrofolate(2-) + proton <-> Water + 5,10-Methenyltetrahydrofolate  (cytosol)
   Genes: WP_001028626.1 or WG7_RS04485
   MetaNetX MNXR2272

14. Methenyltetrahydrofolate Cyclohydrolase, EC 3.5.4.9
   Water + 5,10-Methenyltetrahydrofolate <-> 10-Formyltetrahydrofolate + proton  (cytosol)
   Genes: WG7_RS16170 and WG7_RS16170
   Rhea 23703; KEGG R01655; MetaNetX MNXR101748

15. Folylpolyglutamate Synthetase (10Fthf), EC 6.3.2.17
   10-Formyltetrahydrofolate + ATP + 4 L-glutamate -> 10-formyltetrahydrofolate-[Glu](5) + ADP + 3 Water + proton + hydrogenphosphate  (cytosol)
   Genes: WG7_RS05390 and WG7_RS05390
   MetaNetX MNXR81305

16. formyltetrahydrofolate deformylase, EC 3.5.1.10
   10-Formyltetrahydrofolate + Water -> Formate + proton + 5,6,7,8-Tetrahydrofolate  (cytosol)
   Genes: WG7_RS08395 or WP_000555849.1
   MetaNetX MNXR2317

17. rxn03005
   N2-Formyl-N1-(5-phospho-D-ribosyl)glycinamide + 2 proton + 5,6,7,8-Tetrahydrofolate <-> N1-(5-Phospho-D-ribosyl)glycinamide + Water + 5,10-Methenyltetrahydrofolate  (cytosol)
   Genes: WG7_RS04485 or WP_001028626.1

18. dihydropteroate synthase, EC 2.5.1.15
   2-Amino-4-hydroxy-6-hydroxymethyl-7,8-dihydropteridine diphosphate + 4-Aminobenzoate -> Dihydropteroate + Diphosphate  (cytosol)
   Genes: 1169355.3.4025.peg
   MetaNetX MNXR69004

19. alkaline phosphatase (Dihydroneopterin), EC 3.1.3.1
   7,8-dihydroneopterin 3-triphosphate(4-) + 3 Water -> Dihydroneopterin + 2 proton + 3 hydrogenphosphate  (cytosol)
   Genes: WP_000814389.1 or WG7_RS16930
   MetaNetX MNXR603

20. dihydroneopterin aldolase, EC 4.1.2.25
   Dihydroneopterin -> 2-Amino-4-hydroxy-6-hydroxymethyl-7,8-dihydropteridine + glycolaldehyde  (cytosol)
   Genes: 1169355.3.3900_7.peg
   MetaNetX MNXR1567

21. 2-amino-4-hydroxy-6-hydroxymethyldihydropteridine diphosphokinase, EC 2.7.6.3
   2-Amino-4-hydroxy-6-hydroxymethyl-7,8-dihydropteridine + ATP -> 2-Amino-4-hydroxy-6-hydroxymethyl-7,8-dihydropteridine diphosphate + AMP + proton  (cytosol)
   Genes: 1169355.3.278.peg
   MetaNetX MNXR55638

22. Meso-diaminopimelate D-dehydrogenase, EC 1.4.1.16
   meso-2,6-Diaminoheptanedioate + Water + Nicotinamide adenine dinucleotide phosphate <-> proton + L-2-Amino-6-oxopimelate + Nicotinamide adenine dinucleotide phosphate - reduced + Ammonium  (cytosol)
   Genes: 1169355.3.3580.peg
   MetaNetX MNXR93769

23. Dihydroneopterin triphosphate pyrophosphatase, EC 3.6.1.-
   7,8-dihydroneopterin 3-triphosphate(4-) + Water -> Dihydroneopterin monophosphate + proton + Diphosphate  (cytosol)
   MetaNetX MNXR1717

24. Dihydroneopterin monophosphate dephosphorylase, EC 3.6.1.-
   Dihydroneopterin monophosphate + Water -> Dihydroneopterin + hydrogenphosphate  (cytosol)
   MetaNetX MNXR1716

25. 5-Formethyltetrahydrofolate Cyclo-Ligase, EC 6.3.3.2
   5-formyltetrahydrofolate(2-) + ATP -> ADP + 5,10-Methenyltetrahydrofolate + hydrogenphosphate  (cytosol)
   Genes: WG7_RS02300 or WP_001298273.1
   Rhea 10491; KEGG R02301; MetaNetX MNXR99668

26. GTP 7, 8-8, 9-Dihydrolase, EC 3.5.4.16
   GTP + Water -> Formamidopyrimidine nucleoside triphosphate  (cytosol)
   Genes: WG7_RS06225 or (WG7_RS22755 or WP_001572095.1)
   MetaNetX MNXR2834

27. Formamidopyrimidine Nucleoside Triphosphate 7, 8-8, 9-Dihydrolase, EC 3.5.4.16
   Formamidopyrimidine nucleoside triphosphate + Water -> 2,5-Diaminopyrimidine nucleoside triphosphate + Formate + proton  (cytosol)
   Genes: WG7_RS06225 or (WG7_RS22755 or WP_001572095.1)
   MetaNetX MNXR85297

28. GTP 7, 8-8, 9-Dihydrolase, EC 3.5.4.16
   2,5-Diaminopyrimidine nucleoside triphosphate -> 2,5-Diamino-6-(5-triphosphoryl-3,4-trihydroxy-2-oxopentyl)- amino-4-oxopyrimidine  (cytosol)
   Genes: WG7_RS06225 or (WG7_RS22755 or WP_001572095.1)
   MetaNetX MNXR74388

29. 2-Amino-4-Hydroxy-6- (Erythro-1, 2, 3-Trihydroxypropyl) Dihydropteridine Triphosphate 7, 8-8, 9-Dihydrolase, EC 3.5.4.16
   7,8-dihydroneopterin 3-triphosphate(4-) + Water -> 2,5-Diamino-6-(5-triphosphoryl-3,4-trihydroxy-2-oxopentyl)- amino-4-oxopyrimidine  (cytosol)
   Genes: WG7_RS06225 or (WP_001572095.1 or WG7_RS22755)
   MetaNetX MNXR74304

Subsystem: Folate metabolism